AGORA2 Helicobacter bilis ATCC 43879: Unassigned
Organism: Helicobacter bilis ATCC 43879
4 reactions and 3 genes.
Reactions are grouped by the subsystem they have in other AGORA2 strains.

1. Propanoate:CoA ligase (AMP-forming) irreversible (r0318i)
   ATP + H+ + Propionate → Propinol adenylate + Diphosphate  (cytoplasm)
   Genes: 613026.4.peg.1176 or 613026.4.peg.1915

2. Propinol Adenylate:Coa Ligase (AMP-Forming) Ec:6.2.1.17 Ec:6.2.1.1 (r0220)
   Propinol adenylate + CoA ⇌ AMP + H+ + Propanoyl-CoA  (cytoplasm)
   Genes: 613026.4.peg.1176 or 613026.4.peg.1915
   MetaNetX MNXR5630

3. Isocitrate:NADP+ Oxidoreductase (Decarboxylating) Ec:1.1.1.42 (r0422)
   Isocitrate + NADP+ ⇌ oxalatosuccinate(3-) + H+ + NADPH  (cytoplasm)
   Genes: 613026.4.peg.1637
   KEGG R01899; MetaNetX MNXR105340

4. Oxalosuccinate:NADP+ Oxidoreductase (Decarboxylating) Ec:1.1.1.42 (r0082)
   oxalatosuccinate(3-) + H+ → 2-Oxoglutarate + CO2  (cytoplasm)
   Genes: 613026.4.peg.1637
   KEGG R00268; MetaNetX MNXR105305